Carbohydrates and related molecules in Bifidobacterium longum NCC2705
Subsystem of EMBL GEMs Bifidobacterium longum NCC2705, a genome-scale metabolic model of Bifidobacterium longum NCC2705. It holds 3 reactions and 4 genes.
The model file names no subsystems; reactions are grouped by the subsystem or pathway that their identifiers have in BiGG, VMH, KEGG or MetaCyc, so a group may be only a fragment of its pathway.

- L-Arabinose + H+ + NADPH <-> NADP+ + L Arabinitol in the cytosol. Arabinose reductase (EC 1.1.1.2, 1.1.1.21), encoded by NP_696457.1.
- 3 H2O + Alpha L Arabinan -> 3 L-Arabinose in the extracellular space. Alpha N arabinofuranosidase, encoded by NP_695732.1 or NP_696309.1.
- 2 H2O + Dextrin -> 2 D-Glucose in the cytosol. Maltodextrin glucosidase  dextrin, encoded by NP_696682.1.